Glycine, serine and threonine metabolism in Homo sapiens
Subsystem of ecModel (SysBioChalmers/EnzymeConstrained_humanModels), a genome-scale metabolic model of Homo sapiens. It holds 65 reactions and 29 genes.

1. HMR_9718, EC 2.7.1.39
   ATP + homoserine => ADP + H+ + O-phospho-L-homoserine  (cytosol)

2. HMR_9486, EC 4.2.3.1
   H2O + O-phospho-L-homoserine => Pi + threonine  (cytosol)
   Genes: THNSL1

3. (No1) (HMR_4348No1)
   threonine [cytosol] + 2.0276e-06 prot_Q96GA7 [extracellular] => 2-oxobutyrate [cytosol] + H+ [cytosol] + NH3 [cytosol]
   Genes: SDSL

4. (No1) (HMR_0457No1)
   ATP [cytosol] + glycerate [cytosol] + 1.3889e-06 prot_Q8IVS8 [extracellular] => 3-phospho-D-glycerate [cytosol] + ADP [cytosol] + H+ [cytosol]
   Genes: GLYCTK

5. (arm) (arm_HMR_3839)
   3-phospho-D-glycerate + NAD+ => pmet_HMR_3839  (cytosol)
   Genes: PHGDH or UBAC2

6. (No1) (HMR_3839No1)
   pmet_HMR_3839 [cytosol] + 8.9318e-07 prot_O43175 [extracellular] => 3-phosphonooxypyruvate [cytosol] + H+ [cytosol] + NADH [cytosol]
   Genes: PHGDH

7. (No1) (HMR_3841No1)
   3-phosphonooxypyruvate [cytosol] + glutamate [cytosol] + 0.00015873 prot_Q9Y617 [extracellular] => 3-phosphoserine [cytosol] + AKG [cytosol]
   Genes: PSAT1

8. (arm) (arm_HMR_3843)
   3-phosphoserine + H2O => pmet_HMR_3843  (cytosol)
   Genes: VPS29 or PSPH

9. (No1) (HMR_3843No1)
   pmet_HMR_3843 [cytosol] + 3.4549e-07 prot_Q9UBQ0 [extracellular] => Pi [cytosol] + serine [cytosol]
   Genes: VPS29

10. (No1) (HMR_3845No1)
   serine [cytosol] + THF [cytosol] + 3.1037e-05 prot_P34896 [extracellular] => 5,10-methylene-THF [cytosol] + glycine [cytosol] + H2O [cytosol]
   Genes: SHMT1

11. (reversible) (No1) (HMR_3845_REVNo1)
   5,10-methylene-THF [cytosol] + glycine [cytosol] + H2O [cytosol] + 5.5556e-05 prot_P34896 [extracellular] => serine [cytosol] + THF [cytosol]
   Genes: SHMT1

12. (arm) (arm_HMR_3883)
   serine => pmet_HMR_3883  (cytosol)
   Genes: SDSL or SRR

13. (No1) (HMR_3883No1)
   pmet_HMR_3883 [cytosol] + 2.0276e-06 prot_Q96GA7 [extracellular] => H+ [cytosol] + NH3 [cytosol] + pyruvate [cytosol]
   Genes: SDSL

14. (No1) (HMR_4198No1)
   pyruvate [cytosol] + serine [cytosol] + 0.0007716 prot_P21549 [extracellular] => alanine [cytosol] + hydroxypyruvate [cytosol]
   Genes: AGXT

15. (reversible) (No1) (HMR_4199_REVNo1)
   acetate [cytosol] + alanine [cytosol] + 1.5694e-06 prot_Q03154 [extracellular] => H2O [cytosol] + N-acetyl-L-alanine [cytosol]
   Genes: ACY1

16. (No1) (HMR_4199No1)
   H2O [cytosol] + N-acetyl-L-alanine [cytosol] + 1.5694e-06 prot_Q03154 [extracellular] => acetate [cytosol] + alanine [cytosol]
   Genes: ACY1

17. (No2) (HMR_3883No2)
   pmet_HMR_3883 [cytosol] + 0.00019701 prot_Q9GZT4 [extracellular] => H+ [cytosol] + NH3 [cytosol] + pyruvate [cytosol]
   Genes: SRR

18. (arm) (arm_HMR_4200)
   serine => pmet_HMR_4200  (cytosol)
   Genes: SDSL or SRR

19. (No1) (HMR_4200No1)
   2.0276e-06 prot_Q96GA7 [extracellular] + pmet_HMR_4200 [cytosol] => dehydroalanine [cytosol] + H2O [cytosol]
   Genes: SDSL

20. (arm) (arm_HMR_3974)
   dehydroalanine + H2O => pmet_HMR_3974  (cytosol)
   Genes: SDSL or SRR

21. (No1) (HMR_3974No1)
   2.0276e-06 prot_Q96GA7 [extracellular] + pmet_HMR_3974 [cytosol] => H+ [cytosol] + NH3 [cytosol] + pyruvate [cytosol]
   Genes: SDSL

22. (No2) (HMR_3974No2)
   0.00019701 prot_Q9GZT4 [extracellular] + pmet_HMR_3974 [cytosol] => H+ [cytosol] + NH3 [cytosol] + pyruvate [cytosol]
   Genes: SRR

23. (No2) (HMR_4200No2)
   0.00019701 prot_Q9GZT4 [extracellular] + pmet_HMR_4200 [cytosol] => dehydroalanine [cytosol] + H2O [cytosol]
   Genes: SRR

24. (No1) (HMR_5392No1)
   5 ATP [cytosol] + 5 glutamate [cytosol] + THF [cytosol] + 0.00023742 prot_Q05932 [extracellular] => 5 ADP [cytosol] + 5 Pi [cytosol] + THF-hexaglutamate [cytosol]
   Genes: FPGS

25. (No1) (HMR_5393No1)
   5 H2O [cytosol] + THF-hexaglutamate [cytosol] + 5.763e-06 prot_Q92820 [extracellular] => 5 glutamate [cytosol] + THF [cytosol]
   Genes: GGH

26. (No2) (HMR_3843No2)
   pmet_HMR_3843 [cytosol] + 3.4549e-07 prot_P78330 [extracellular] => Pi [cytosol] + serine [cytosol]
   Genes: PSPH

27. (reversible) (No1) (HMR_3841_REVNo1)
   3-phosphoserine [cytosol] + AKG [cytosol] + 3.4722e-05 prot_Q9Y617 [extracellular] => 3-phosphonooxypyruvate [cytosol] + glutamate [cytosol]
   Genes: PSAT1

28. (reversible) (arm) (arm_HMR_3839_REV)
   3-phosphonooxypyruvate + H+ + NADH => pmet_HMR_3839_REV  (cytosol)
   Genes: PHGDH or UBAC2

29. (reversible) (No1) (HMR_3839_REVNo1)
   3.5251e-08 prot_O43175 [extracellular] + pmet_HMR_3839_REV [cytosol] => 3-phospho-D-glycerate [cytosol] + NAD+ [cytosol]
   Genes: PHGDH

30. (reversible) (No2) (HMR_3839_REVNo2)
   3.5251e-08 prot_Q8NBM4 [extracellular] + pmet_HMR_3839_REV [cytosol] => 3-phospho-D-glycerate [cytosol] + NAD+ [cytosol]
   Genes: UBAC2

31. (No2) (HMR_3839No2)
   pmet_HMR_3839 [cytosol] + 8.9318e-07 prot_Q8NBM4 [extracellular] => 3-phosphonooxypyruvate [cytosol] + H+ [cytosol] + NADH [cytosol]
   Genes: UBAC2

32. (No1) (HMR_0460No1)
   ATP [mitochondria] + glycerate [mitochondria] + 1.3889e-06 prot_Q8IVS8 [extracellular] => 3-phospho-D-glycerate [mitochondria] + ADP [mitochondria] + H+ [mitochondria]
   Genes: GLYCTK

33. (No1) (HMR_3849No1)
   H2O [peroxisome] + O2 [peroxisome] + sarcosine [peroxisome] + 0.0042735 prot_Q9UL12 [extracellular] => formaldehyde [peroxisome] + glycine [peroxisome] + H2O2 [peroxisome]
   Genes: SARDH

34. (No1) (HMR_3852No1)
   aminoacetone [cytosol] + H2O [cytosol] + O2 [cytosol] + 0.00019026 prot_Q16853 [extracellular] => H+ [cytosol] + H2O2 [cytosol] + methylglyoxal [cytosol] + NH3 [cytosol]
   Genes: AOC3

35. (No1) (HMR_3856No1)
   H+ [cytosol] + methylglyoxal [cytosol] + NADH [cytosol] + 1.2626e-09 prot_Q9UBQ7 [extracellular] => D-lactaldehyde [cytosol] + NAD+ [cytosol]
   Genes: GRHPR

36. (No1) (HMR_4696No1)
   choline [cytosol] + NAD+ [cytosol] + 1.7156e-06 prot_Q8NE62 [extracellular] => betaine [cytosol] + H+ [cytosol] + NADH [cytosol]
   Genes: CHDH

37. (No1) (HMR_8441No1)
   choline [mitochondria] + FAD [mitochondria] + 1.7156e-06 prot_Q8NE62 [extracellular] => betaine [mitochondria] + FADH2 [mitochondria]
   Genes: CHDH

38. N, N-Dimethylglycine:Electron-Transfer Flavoprotein Oxidoreductase (Demethylating) (HMR_4700), EC 1.5.8.4
   formaldehyde + H+ + NADPH + sarcosine => dimethylglycine + H2O + NADP+  (cytosol)
   Genes: PDPR

39. (reversible) (HMR_4700_REV), EC 1.5.8.4
   dimethylglycine + H2O + NADP+ => formaldehyde + H+ + NADPH + sarcosine  (cytosol)
   Genes: PDPR

40. HMR_3860
   H+ + L-2-amino-3-oxobutanoic acid => CO2 + aminoacetone  (mitochondria)

41. (No1) (HMR_3752No1)
   FADH2 [mitochondria] + methacrylyl-CoA [mitochondria] + 6.825e-06 prot_P45954 [extracellular] => FAD [mitochondria] + isobutyryl-CoA [mitochondria]
   Genes: ACADSB

42. (reversible) (No1) (HMR_3752_REVNo1)
   FAD [mitochondria] + isobutyryl-CoA [mitochondria] + 6.825e-06 prot_P45954 [extracellular] => FADH2 [mitochondria] + methacrylyl-CoA [mitochondria]
   Genes: ACADSB

43. (No1) (HMR_3770No1)
   3-methylcrotonyl-CoA [mitochondria] + FADH2 [mitochondria] + 6.825e-06 prot_P45954 [extracellular] => FAD [mitochondria] + isovaleryl-CoA [mitochondria]
   Genes: ACADSB

44. (reversible) (No1) (HMR_3770_REVNo1)
   FAD [mitochondria] + isovaleryl-CoA [mitochondria] + 2.7778e-05 prot_P45954 [extracellular] => 3-methylcrotonyl-CoA [mitochondria] + FADH2 [mitochondria]
   Genes: ACADSB

45. (No1) (HMR_3784No1)
   2-methylbutyryl-CoA [mitochondria] + FAD [mitochondria] + 6.825e-06 prot_P45954 [extracellular] => FADH2 [mitochondria] + tiglyl-CoA [mitochondria]
   Genes: ACADSB

46. (reversible) (No1) (HMR_3784_REVNo1)
   FADH2 [mitochondria] + tiglyl-CoA [mitochondria] + 6.825e-06 prot_P45954 [extracellular] => 2-methylbutyryl-CoA [mitochondria] + FAD [mitochondria]
   Genes: ACADSB

47. (No1) (HMR_3847No1)
   CoA [mitochondria] + L-2-amino-3-oxobutanoic acid [mitochondria] + 1.5874e-05 prot_O75600 [extracellular] => acetyl-CoA [mitochondria] + glycine [mitochondria]
   Genes: GCAT

48. (reversible) (No1) (HMR_3847_REVNo1)
   acetyl-CoA [mitochondria] + glycine [mitochondria] + 1.5874e-05 prot_O75600 [extracellular] => CoA [mitochondria] + L-2-amino-3-oxobutanoic acid [mitochondria]
   Genes: GCAT

49. (arm) (arm_HMR_4742)
   glycine + H+ + succinyl-CoA => pmet_HMR_4742  (mitochondria)
   Genes: ALAS1 or CPNE7

50. (No1) (HMR_4742No1)
   0.00030193 prot_P13196 [extracellular] + pmet_HMR_4742 [mitochondria] => 5-aminolevulinate [mitochondria] + CO2 [mitochondria] + CoA [mitochondria]
   Genes: ALAS1

51. (No2) (HMR_4742No2)
   0.00030193 prot_Q9UBL6 [extracellular] + pmet_HMR_4742 [mitochondria] => 5-aminolevulinate [mitochondria] + CO2 [mitochondria] + CoA [mitochondria]
   Genes: CPNE7

52. (No1) (HMR_4792No1)
   5,10-methylene-THF [mitochondria] + glycine [mitochondria] + H2O [mitochondria] + 5.5556e-05 prot_P34897 [extracellular] => serine [mitochondria] + THF [mitochondria]
   Genes: SHMT2

53. (reversible) (No1) (HMR_4792_REVNo1)
   serine [mitochondria] + THF [mitochondria] + 3.1037e-05 prot_P34897 [extracellular] => 5,10-methylene-THF [mitochondria] + glycine [mitochondria] + H2O [mitochondria]
   Genes: SHMT2

54. (reversible) (arm) (arm_HMR_3939_REV)
   glycine + succinyl-CoA => pmet_HMR_3939_REV  (mitochondria)
   Genes: ALAS1 or CPNE7

55. (reversible) (No1) (HMR_3939_REVNo1)
   0.00030193 prot_P13196 [extracellular] + pmet_HMR_3939_REV [mitochondria] => 2-amino-3-oxoadipate [mitochondria] + CoA [mitochondria]
   Genes: ALAS1

56. (arm) (arm_HMR_3939)
   2-amino-3-oxoadipate + CoA => pmet_HMR_3939  (mitochondria)
   Genes: ALAS1 or CPNE7

57. (No1) (HMR_3939No1)
   pmet_HMR_3939 [mitochondria] + 0.00030193 prot_P13196 [extracellular] => glycine [mitochondria] + succinyl-CoA [mitochondria]
   Genes: ALAS1

58. (No2) (HMR_3939No2)
   pmet_HMR_3939 [mitochondria] + 0.00030193 prot_Q9UBL6 [extracellular] => glycine [mitochondria] + succinyl-CoA [mitochondria]
   Genes: CPNE7

59. (reversible) (No2) (HMR_3939_REVNo2)
   0.00030193 prot_Q9UBL6 [extracellular] + pmet_HMR_3939_REV [mitochondria] => 2-amino-3-oxoadipate [mitochondria] + CoA [mitochondria]
   Genes: CPNE7

60. (No1) (HMR_4584No1)
   ATP [cytosol] + creatine [cytosol] + 6.6613e-07 prot_P12277 [extracellular] => ADP [cytosol] + creatine-phosphate [cytosol] + H+ [cytosol]
   Genes: CKB

61. (reversible) (No1) (HMR_4584_REVNo1)
   ADP [cytosol] + creatine-phosphate [cytosol] + H+ [cytosol] + 5.7475e-07 prot_P12277 [extracellular] => ATP [cytosol] + creatine [cytosol]
   Genes: CKB

62. (No1) (HMR_6409No1)
   H+ [mitochondria] + lipoamide [mitochondria] + NADH [mitochondria] + 4.2801e-07 prot_P09622 [extracellular] + 4.2801e-07 prot_P23378 [extracellular] + 4.2801e-07 prot_P23434 [extracellular] + 4.2801e-07 prot_P48728 [extracellular] => dihydrolipoamide [mitochondria] + NAD+ [mitochondria]
   Genes: DLD and GCSH and AMT and GLDC

63. (reversible) (No1) (HMR_6409_REVNo1)
   dihydrolipoamide [mitochondria] + NAD+ [mitochondria] + 3.0899e-07 prot_P09622 [extracellular] + 3.0899e-07 prot_P23378 [extracellular] + 3.0899e-07 prot_P23434 [extracellular] + 3.0899e-07 prot_P48728 [extracellular] => H+ [mitochondria] + lipoamide [mitochondria] + NADH [mitochondria]
   Genes: DLD and GCSH and AMT and GLDC

64. (No1) (HMR_7702No1)
   glyoxalate [cytosol] + H+ [cytosol] + NADPH [cytosol] + 3.3029e-06 prot_Q9UBQ7 [extracellular] => glycolate [cytosol] + NADP+ [cytosol]
   Genes: GRHPR

65. (reversible) (No1) (HMR_7702_REVNo1)
   glycolate [cytosol] + NADP+ [cytosol] + 4.1459e-06 prot_Q9UBQ7 [extracellular] => glyoxalate [cytosol] + H+ [cytosol] + NADPH [cytosol]
   Genes: GRHPR

Genes: PDPR, THNSL1, GLYCTK, ACADSB, PHGDH, UBAC2, PSAT1, VPS29, PSPH, SHMT1, GCAT, SARDH, AOC3, GRHPR, SDSL, SRR, ALAS1, CPNE7, AGXT, ACY1, CKB, CHDH, SHMT2, FPGS, GGH, DLD, GCSH, AMT, GLDC